SRR22360824_bin.17 (ParkinsonLab/Chicken_microbiome): fatty acid biosynthesis initiation I
Organism: an organism or community that the file does not name
8 reactions and 2 genes.

1. Octanoyl-[acyl-carrier protein]:malonyl-[acyl-carrier-protein] C-acyltransferase (decarboxylating) (rxn05343_c0), EC 2.3.1.179, 2.3.1.41
   H+ + Octanoyl-ACP + Malonyl-acyl-carrierprotein- → CO2 + 3-oxodecanoyl-acp + ACP  (cytosol)
   Genes: k141_160364_14586_13357
   KEGG R04960; MetaNetX MNXR109251

2. Malonyl-CoA:[acyl-carrier-protein] S-malonyltransferase (rxn05465_c0), EC 2.3.1.39
   ACP + Malonyl-CoA → CoA + Malonyl-acyl-carrierprotein-  (cytosol)
   Genes: k141_160364_16300_15368
   KEGG R01626; MetaNetX MNXR101421

3. Tetradecanoyl-[acyl-carrier protein]:malonyl-[acyl-carrier-protein] C-acyltransferase (decarboxylating) (rxn05344_c0), EC 2.3.1.179, 2.3.1.41
   H+ + Myristoyl-ACP + Malonyl-acyl-carrierprotein- → CO2 + ACP + 3-oxohexadecanoyl-acp  (cytosol)
   Genes: k141_160364_14586_13357
   KEGG R04968; MetaNetX MNXR109257

4. dodecanoyl-[acyl-carrier-protein]:malonyl-[acyl-carrier-protein] C-acyltransferase (decarboxylating) (rxn05345_c0), EC 2.3.1.179, 2.3.1.41
   H+ + Dodecanoyl-ACP + Malonyl-acyl-carrierprotein- → CO2 + ACP + 3-oxotetradecanoyl-acp  (cytosol)
   Genes: k141_160364_14586_13357
   KEGG R04726; MetaNetX MNXR109082

5. butyryl-[acyl-carrier protein]:malonyl-[acyl-carrier-protein] C-acyltransferase (decarboxylating) (rxn05346_c0), EC 2.3.1.179, 2.3.1.41
   H+ + Butyryl-ACP + Malonyl-acyl-carrierprotein- → CO2 + ACP + 3-Oxohexanoyl-[acp]  (cytosol)
   Genes: k141_160364_14586_13357
   KEGG R04952; MetaNetX MNXR109245

6. Acyl-[acyl-carrier-protein]:malonyl-[acyl-carrier-protein] C-acyltransferase (decarboxylating) (rxn05347_c0), EC 2.3.1.179, 2.3.1.41
   H+ + Malonyl-acyl-carrierprotein- + Acetyl-ACP → CO2 + ACP + Acetoacetyl-ACP  (cytosol)
   Genes: k141_160364_14586_13357
   KEGG R04355; MetaNetX MNXR100912

7. Decanoyl-[acyl-carrier protein]:malonyl-[acyl-carrier-protein] C-acyltransferase (decarboxylating) (rxn05348_c0), EC 2.3.1.179, 2.3.1.41
   H+ + Decanoyl-ACP + Malonyl-acyl-carrierprotein- → CO2 + ACP + 3-oxododecanoyl-acp  (cytosol)
   Genes: k141_160364_14586_13357
   KEGG R04963; MetaNetX MNXR109254

8. hexanoyl-[acyl-carrier protein]:malonyl-[acyl-carrier-protein] C-acyltransferase (decarboxylating) (rxn05350_c0), EC 2.3.1.179, 2.3.1.41
   H+ + Hexanoyl-ACP + Malonyl-acyl-carrierprotein- → CO2 + ACP + 3-oxooctanoyl-acp  (cytosol)
   Genes: k141_160364_14586_13357
   KEGG R04957; MetaNetX MNXR109248

Genes: k141_160364_14586_13357, k141_160364_16300_15368